KBase model GCF_000023125.1: Glycerolipid metabolism
Organism: Dyadobacter fermentans DSM 18053
3 reactions and 5 genes.
The model file names no subsystems; reactions are grouped by the subsystem or pathway that their identifiers have in BiGG, VMH, KEGG or MetaCyc, so a group may be only a fragment of its pathway.

- ATP + Glycerol ⇌ ADP + H+ + Glycerol-3-phosphate in the cytosol. ATP:glycerol 3-phosphotransferase (EC 2.7.1.30), encoded by DFER_RS19410.
- NAD + Glycerol ⇌ NADH + H+ + D-Glyceraldehyde in the cytosol. Glycerol:NAD+ oxidoreductase (EC 1.1.1.-, 1.1.1.1, 1.1.1.21), encoded by DFER_RS03790 and DFER_RS18280.
- H2O + NAD + D-Glyceraldehyde → NADH + 2 H+ + Glycerate in the cytosol. D-Glyceraldehyde:NAD+ oxidoreductase (EC 1.2.1.3), encoded by DFER_RS12345 and DFER_RS00355.

Genes: DFER_RS19410, DFER_RS03790, DFER_RS18280, DFER_RS12345, DFER_RS00355